Biosynthesis of secondary metabolites - Corynebacterium glucuronolyticum (part 1 of 2)
KEGG pathway cglu01110
Organism: Corynebacterium glucuronolyticum (Prokaryotes > Bacteria > Actinomycetota > Corynebacterium)
Derived from the reference map by orthology, which does not show that the pathway is active here.
Class: Pathway map

Valine/isoleucine biosynthesis, pyruvate => valine / 2-oxobutanoate => isoleucine (module M00019, complete in this genome)
1. Pyruvate <=> (S)-2-Acetolactate. (S)-2-Acetolactate + CO2 <=> 2 Pyruvate (R00226, EC 2.2.1.6). Catalysed by acetolactate synthase I/II/III large subunit: I6J20_04620; acetolactate synthase I/III small subunit: ilvN (I6J20_04615).
2. (S)-2-Acetolactate <=> 3-Hydroxy-3-methyl-2-oxobutanoic acid (R05071, EC 1.1.1.86). Catalysed by ketol-acid reductoisomerase: ilvC (I6J20_04610).
3. 3-Hydroxy-3-methyl-2-oxobutanoic acid <=> (R)-2,3-Dihydroxy-3-methylbutanoate. (R)-2,3-Dihydroxy-3-methylbutanoate + NADP+ <=> 3-Hydroxy-3-methyl-2-oxobutanoic acid + NADPH + H+ (R04440, EC 1.1.1.86). Catalysed by ketol-acid reductoisomerase: ilvC.
  Alternative to steps 2-3: (S)-2-Acetolactate => (R)-2,3-Dihydroxy-3-methylbutanoate. (R)-2,3-Dihydroxy-3-methylbutanoate + NADP+ <=> (S)-2-Acetolactate + NADPH + H+ (R04439, EC 1.1.1.86). Catalysed by ketol-acid reductoisomerase: ilvC.
4. (R)-2,3-Dihydroxy-3-methylbutanoate <=> 3-Methyl-2-oxobutanoic acid. (R)-2,3-Dihydroxy-3-methylbutanoate <=> 3-Methyl-2-oxobutanoic acid + H2O (R04441, EC 4.2.1.9). Catalysed by dihydroxy-acid dehydratase: ilvD (I6J20_04630).
5. 3-Methyl-2-oxobutanoic acid <=> L-Valine. L-Valine + 2-Oxoglutarate <=> 3-Methyl-2-oxobutanoic acid + L-Glutamate (R01214, EC 2.6.1.42). Catalysed by branched-chain amino acid aminotransferase: I6J20_01575.
6. New starting compound: 2-Oxobutanoate <=> (S)-2-Aceto-2-hydroxybutanoate. Pyruvate + 2-Oxobutanoate <=> (S)-2-Aceto-2-hydroxybutanoate + CO2 (R08648, EC 2.2.1.6). Catalysed by acetolactate synthase I/II/III large subunit: I6J20_04620; acetolactate synthase I/III small subunit: ilvN.
7. (S)-2-Aceto-2-hydroxybutanoate <=> (R)-3-Hydroxy-3-methyl-2-oxopentanoate (R05069, EC 1.1.1.86). Catalysed by ketol-acid reductoisomerase: ilvC.
8. (R)-3-Hydroxy-3-methyl-2-oxopentanoate <=> (R)-2,3-Dihydroxy-3-methylpentanoate. (R)-2,3-Dihydroxy-3-methylpentanoate + NADP+ <=> (R)-3-Hydroxy-3-methyl-2-oxopentanoate + NADPH + H+ (R05068, EC 1.1.1.86). Catalysed by ketol-acid reductoisomerase: ilvC.
9. (R)-2,3-Dihydroxy-3-methylpentanoate <=> (S)-3-Methyl-2-oxopentanoic acid. (R)-2,3-Dihydroxy-3-methylpentanoate <=> (S)-3-Methyl-2-oxopentanoic acid + H2O (R05070, EC 4.2.1.9). Catalysed by dihydroxy-acid dehydratase: ilvD.
10. (S)-3-Methyl-2-oxopentanoic acid <=> L-Isoleucine. L-Isoleucine + 2-Oxoglutarate <=> (S)-3-Methyl-2-oxopentanoic acid + L-Glutamate (R02199, EC 2.6.1.42). Catalysed by branched-chain amino acid aminotransferase: I6J20_01575.

C5 isoprenoid biosynthesis, non-mevalonate pathway (module M00096, complete in this genome)
1. D-Glyceraldehyde 3-phosphate + Pyruvate <=> 1-Deoxy-D-xylulose 5-phosphate. Pyruvate + D-Glyceraldehyde 3-phosphate <=> 1-Deoxy-D-xylulose 5-phosphate + CO2 (R05636, EC 2.2.1.7). Catalysed by 1-deoxy-D-xylulose-5-phosphate synthase: I6J20_02855.
2. 1-Deoxy-D-xylulose 5-phosphate <=> 2-C-Methyl-D-erythritol 4-phosphate. 2-C-Methyl-D-erythritol 4-phosphate + NADP+ <=> 1-Deoxy-D-xylulose 5-phosphate + NADPH + H+ (R05688, EC 1.1.1.267). Catalysed by 1-deoxy-D-xylulose-5-phosphate reductoisomerase: I6J20_02215.
3. 2-C-Methyl-D-erythritol 4-phosphate <=> 4-(Cytidine 5'-diphospho)-2-C-methyl-D-erythritol. 2-C-Methyl-D-erythritol 4-phosphate + CTP <=> 4-(Cytidine 5'-diphospho)-2-C-methyl-D-erythritol + Diphosphate (R05633, EC 2.7.7.60). Catalysed by 2-C-methyl-D-erythritol 4-phosphate cytidylyltransferase: I6J20_12110.
4. 4-(Cytidine 5'-diphospho)-2-C-methyl-D-erythritol <=> 2-Phospho-4-(cytidine 5'-diphospho)-2-C-methyl-D-erythritol. 4-(Cytidine 5'-diphospho)-2-C-methyl-D-erythritol + ATP <=> 2-Phospho-4-(cytidine 5'-diphospho)-2-C-methyl-D-erythritol + ADP (R05634, EC 2.7.1.148). Catalysed by 4-diphosphocytidyl-2-C-methyl-D-erythritol kinase: I6J20_05760.
5. 2-Phospho-4-(cytidine 5'-diphospho)-2-C-methyl-D-erythritol <=> 2-C-Methyl-D-erythritol 2,4-cyclodiphosphate. 2-Phospho-4-(cytidine 5'-diphospho)-2-C-methyl-D-erythritol <=> 2-C-Methyl-D-erythritol 2,4-cyclodiphosphate + CMP (R05637, EC 4.6.1.12). Catalysed by 2-C-methyl-D-erythritol 2,4-cyclodiphosphate synthase: I6J20_12115.
6. 2-C-Methyl-D-erythritol 2,4-cyclodiphosphate <=> 1-Hydroxy-2-methyl-2-butenyl 4-diphosphate. 2-C-Methyl-D-erythritol 2,4-cyclodiphosphate + 2 Reduced ferredoxin <=> 1-Hydroxy-2-methyl-2-butenyl 4-diphosphate + H2O + 2 Oxidized ferredoxin (R08689, EC 1.17.7.1). Catalysed by (E)-4-hydroxy-3-methylbut-2-enyl-diphosphate synthase: ispG (I6J20_02225). Alternatively: 1-Hydroxy-2-methyl-2-butenyl 4-diphosphate + H2O + Oxidized flavodoxin <=> 2-C-Methyl-D-erythritol 2,4-cyclodiphosphate + Reduced flavodoxin (R10859, EC 1.17.7.3). Catalysed by (E)-4-hydroxy-3-methylbut-2-enyl-diphosphate synthase: ispG.
7. 1-Hydroxy-2-methyl-2-butenyl 4-diphosphate <=> Isopentenyl diphosphate. 1-Hydroxy-2-methyl-2-butenyl 4-diphosphate + 2 Reduced ferredoxin + 2 H+ <=> Isopentenyl diphosphate + 2 Oxidized ferredoxin + H2O (R05884, EC 1.17.7.4). Catalysed by 4-hydroxy-3-methylbut-2-en-1-yl diphosphate reductase: I6J20_05510.
8. Isopentenyl diphosphate <=> Dimethylallyl diphosphate (R01123, EC 5.3.3.2). Catalysed by isopentenyl-diphosphate Delta-isomerase: idi (I6J20_01090).

Shikimate pathway, phosphoenolpyruvate + erythrose-4P => chorismate (module M00022, complete in this genome)
1. Phosphoenolpyruvate + D-Erythrose 4-phosphate <=> 2-Dehydro-3-deoxy-D-arabino-heptonate 7-phosphate. Phosphoenolpyruvate + D-Erythrose 4-phosphate + H2O <=> 2-Dehydro-3-deoxy-D-arabino-heptonate 7-phosphate + Orthophosphate (R01826, EC 2.5.1.54). Catalysed by 3-deoxy-7-phosphoheptulonate synthase: I6J20_01675.
2. 2-Dehydro-3-deoxy-D-arabino-heptonate 7-phosphate <=> 3-Dehydroquinate. 2-Dehydro-3-deoxy-D-arabino-heptonate 7-phosphate <=> 3-Dehydroquinate + Orthophosphate (R03083, EC 4.2.3.4). Catalysed by 3-dehydroquinate synthase: I6J20_03150.
3. 3-Dehydroquinate <=> 3-Dehydroshikimate. 3-Dehydroquinate <=> 3-Dehydroshikimate + H2O (R03084, EC 4.2.1.10). Catalysed by 3-dehydroquinate dehydratase II: aroQ (I6J20_03155).
4. 3-Dehydroshikimate <=> Shikimate. Reaction R02413. No gene is listed for this step.
5. Shikimate <=> Shikimate 3-phosphate. ATP + Shikimate <=> ADP + Shikimate 3-phosphate (R02412, EC 2.7.1.71). Catalysed by shikimate kinase: I6J20_03145.
6. Shikimate 3-phosphate <=> 5-O-(1-Carboxyvinyl)-3-phosphoshikimate. Phosphoenolpyruvate + Shikimate 3-phosphate <=> Orthophosphate + 5-O-(1-Carboxyvinyl)-3-phosphoshikimate (R03460, EC 2.5.1.19). Catalysed by 3-phosphoshikimate 1-carboxyvinyltransferase: aroA (I6J20_06575).
7. 5-O-(1-Carboxyvinyl)-3-phosphoshikimate <=> Chorismate. 5-O-(1-Carboxyvinyl)-3-phosphoshikimate <=> Chorismate + Orthophosphate (R01714, EC 4.2.3.5). Catalysed by chorismate synthase: aroC (I6J20_03140).

Tryptophan biosynthesis, chorismate => tryptophan (module M00023, complete in this genome)
1. Chorismate <=> Anthranilate. Chorismate + Ammonia <=> Anthranilate + Pyruvate + H2O (R00985, EC 4.1.3.27). Catalysed by anthranilate synthase component I: I6J20_10150; anthranilate synthase component II: I6J20_10145. Alternatively: Chorismate + L-Glutamine <=> Anthranilate + Pyruvate + L-Glutamate (R00986, EC 4.1.3.27). Catalysed by anthranilate synthase component I: I6J20_10150; anthranilate synthase component II: I6J20_10145.
2. Anthranilate <=> N-(5-Phospho-D-ribosyl)anthranilate. N-(5-Phospho-D-ribosyl)anthranilate + Diphosphate <=> Anthranilate + 5-Phospho-alpha-D-ribose 1-diphosphate (R01073, EC 2.4.2.18). Catalysed by anthranilate phosphoribosyltransferase: trpD (I6J20_12300).
3. N-(5-Phospho-D-ribosyl)anthranilate <=> 1-(2-Carboxyphenylamino)-1-deoxy-D-ribulose 5-phosphate (R03509, EC 5.3.1.24). Catalysed by phosphoribosylanthranilate isomerase: I6J20_09540; indole-3-glycerol phosphate synthase / phosphoribosylanthranilate isomerase: trpCF (I6J20_10140); phosphoribosyl isomerase A: priA (I6J20_01985).
4. 1-(2-Carboxyphenylamino)-1-deoxy-D-ribulose 5-phosphate <=> Indoleglycerol phosphate. 1-(2-Carboxyphenylamino)-1-deoxy-D-ribulose 5-phosphate <=> Indoleglycerol phosphate + CO2 + H2O (R03508, EC 4.1.1.48). Catalysed by indole-3-glycerol phosphate synthase: I6J20_02005; indole-3-glycerol phosphate synthase / phosphoribosylanthranilate isomerase: trpCF.
5. Indoleglycerol phosphate <=> L-Tryptophan. L-Serine + Indoleglycerol phosphate <=> L-Tryptophan + D-Glyceraldehyde 3-phosphate + H2O (R02722, EC 4.2.1.20). Catalysed by tryptophan synthase alpha chain: trpA (I6J20_10130); tryptophan synthase beta chain: trpB (I6J20_10135).

Threonine biosynthesis, aspartate => homoserine => threonine (module M00018, complete in this genome)
1. L-Aspartate <=> 4-Phospho-L-aspartate. ATP + L-Aspartate <=> ADP + 4-Phospho-L-aspartate (R00480, EC 2.7.2.4). Catalysed by aspartate kinase: I6J20_08325.
2. 4-Phospho-L-aspartate <=> L-Aspartate 4-semialdehyde. L-Aspartate 4-semialdehyde + Orthophosphate + NADP+ <=> 4-Phospho-L-aspartate + NADPH + H+ (R02291, EC 1.2.1.11). Catalysed by aspartate-semialdehyde dehydrogenase: I6J20_08300.
3. L-Aspartate 4-semialdehyde <=> L-Homoserine. L-Homoserine + NAD+ <=> L-Aspartate 4-semialdehyde + NADH + H+ (R01773, EC 1.1.1.3). Catalysed by homoserine dehydrogenase: I6J20_05075. Alternatively: L-Homoserine + NADP+ <=> L-Aspartate 4-semialdehyde + NADPH + H+ (R01775, EC 1.1.1.3). Catalysed by homoserine dehydrogenase: I6J20_05075.
4. L-Homoserine <=> O-Phospho-L-homoserine. ATP + L-Homoserine <=> ADP + O-Phospho-L-homoserine (R01771, EC 2.7.1.39). Catalysed by homoserine kinase: I6J20_05070.
5. O-Phospho-L-homoserine <=> L-Threonine. O-Phospho-L-homoserine + H2O <=> L-Threonine + Orthophosphate (R01466, EC 4.2.3.1). Catalysed by threonine synthase: I6J20_04475.

Leucine biosynthesis, 2-oxoisovalerate => 2-oxoisocaproate (module M00432, complete in this genome)
1. 3-Methyl-2-oxobutanoic acid + Acetyl-CoA <=> alpha-Isopropylmalate. alpha-Isopropylmalate + CoA <=> Acetyl-CoA + 3-Methyl-2-oxobutanoic acid + H2O (R01213, EC 2.3.3.13). Catalysed by 2-isopropylmalate synthase: leuA (I6J20_08340).
2. alpha-Isopropylmalate <=> (2R,3S)-3-Isopropylmalate. alpha-Isopropylmalate <=> 2-Isopropylmaleate + H2O (R03968, EC 4.2.1.33). Catalysed by 3-isopropylmalate/(R)-2-methylmalate dehydratase large subunit: leuC (I6J20_04410); 3-isopropylmalate/(R)-2-methylmalate dehydratase small subunit: leuD (I6J20_04405). Then: (2R,3S)-3-Isopropylmalate <=> 2-Isopropylmaleate + H2O (R04001, EC 4.2.1.33). Catalysed by 3-isopropylmalate/(R)-2-methylmalate dehydratase large subunit: leuC; 3-isopropylmalate/(R)-2-methylmalate dehydratase small subunit: leuD.
3. (2R,3S)-3-Isopropylmalate => 4-Methyl-2-oxopentanoate. (2R,3S)-3-Isopropylmalate + NAD+ <=> (2S)-2-Isopropyl-3-oxosuccinate + NADH + H+ (R04426, EC 1.1.1.85). Catalysed by 3-isopropylmalate dehydrogenase: I6J20_04575. Then: 4-Methyl-2-oxopentanoate + CO2 <=> (2S)-2-Isopropyl-3-oxosuccinate (R01652). Non-enzymatic.

dTDP-L-Rha biosynthesis, Glc-1P => dTDP-L-Rha (module M00793, complete in this genome)
1. D-Glucose 1-phosphate <=> dTDP-glucose. dTTP + D-Glucose 1-phosphate <=> Diphosphate + dTDP-glucose (R02328, EC 2.7.7.24). Catalysed by glucose-1-phosphate thymidylyltransferase: rfbA (I6J20_07715).
2. dTDP-glucose <=> dTDP-4-oxo-6-deoxy-D-glucose. dTDP-glucose <=> dTDP-4-oxo-6-deoxy-D-glucose + H2O (R06513, EC 4.2.1.46). Catalysed by dTDP-glucose 4,6-dehydratase: rfbB (I6J20_07740).
3. dTDP-4-oxo-6-deoxy-D-glucose <=> dTDP-4-dehydro-beta-L-rhamnose (R06514, EC 5.1.3.13). Catalysed by dTDP-4-dehydrorhamnose 3,5-epimerase: rfbC (I6J20_07720).
4. dTDP-4-dehydro-beta-L-rhamnose <=> dTDP-L-rhamnose. dTDP-L-rhamnose + NADP+ <=> dTDP-4-dehydro-beta-L-rhamnose + NADPH + H+ (R02777, EC 1.1.1.133). Catalysed by dTDP-4-dehydrorhamnose reductase: I6J20_06700.

C10-C20 isoprenoid biosynthesis, bacteria (module M00364, complete in this genome)
1. Dimethylallyl diphosphate + Isopentenyl diphosphate <=> Geranyl diphosphate. Dimethylallyl diphosphate + Isopentenyl diphosphate <=> Diphosphate + Geranyl diphosphate (R01658, EC 2.5.1.1). Catalysed by geranylgeranyl diphosphate synthase, type I: I6J20_01085, I6J20_01695.
2. Geranyl diphosphate + Isopentenyl diphosphate <=> trans,trans-Farnesyl diphosphate. Geranyl diphosphate + Isopentenyl diphosphate <=> Diphosphate + trans,trans-Farnesyl diphosphate (R02003, EC 2.5.1.10). Catalysed by geranylgeranyl diphosphate synthase, type I: I6J20_01085, I6J20_01695.
3. trans,trans-Farnesyl diphosphate + Isopentenyl diphosphate <=> Geranylgeranyl diphosphate. trans,trans-Farnesyl diphosphate + Isopentenyl diphosphate <=> Diphosphate + Geranylgeranyl diphosphate (R02061, EC 2.5.1.29). Catalysed by geranylgeranyl diphosphate synthase, type I: I6J20_01085, I6J20_01695.

Cysteine biosynthesis, serine => cysteine (module M00021, complete in this genome)
1. L-Serine <=> O-Acetyl-L-serine. L-Serine + Acetyl-CoA <=> O-Acetyl-L-serine + CoA (R00586, EC 2.3.1.30). Catalysed by serine O-acetyltransferase: cysE (I6J20_12445).
2. O-Acetyl-L-serine + Hydrogen sulfide <=> L-Cysteine. O-Acetyl-L-serine + Hydrogen sulfide <=> L-Cysteine + Acetate (R00897, EC 2.5.1.47). Catalysed by cysteine synthase: cysK (I6J20_12450).

Histidine biosynthesis, PRPP => histidine (module M00026, partly present)
1. 5-Phospho-alpha-D-ribose 1-diphosphate <=> 1-(5-Phospho-D-ribosyl)-ATP. 1-(5-Phospho-D-ribosyl)-ATP + Diphosphate <=> ATP + 5-Phospho-alpha-D-ribose 1-diphosphate (R01071, EC 2.4.2.17). Catalysed by ATP phosphoribosyltransferase: I6J20_03645.
2. 1-(5-Phospho-D-ribosyl)-ATP <=> Phosphoribosyl-AMP. 1-(5-Phospho-D-ribosyl)-ATP + H2O <=> Phosphoribosyl-AMP + Diphosphate (R04035, EC 3.6.1.31). Catalysed by phosphoribosyl-ATP pyrophosphohydrolase: I6J20_03640.
3. Phosphoribosyl-AMP <=> 5-(5-Phospho-D-ribosylaminoformimino)-1-(5-phosphoribosyl)-imidazole-4-carboxamide. Reaction R04037. No gene is listed for this step.
4. 5-(5-Phospho-D-ribosylaminoformimino)-1-(5-phosphoribosyl)-imidazole-4-carboxamide <=> N-(5'-Phospho-D-1'-ribulosylformimino)-5-amino-1-(5''-phospho-D-ribosyl)-4-imidazolecarboxamide (R04640, EC 5.3.1.16). Catalysed by phosphoribosyl isomerase A: priA.
5. N-(5'-Phospho-D-1'-ribulosylformimino)-5-amino-1-(5''-phospho-D-ribosyl)-4-imidazolecarboxamide <=> D-erythro-1-(Imidazol-4-yl)glycerol 3-phosphate. N-(5'-Phospho-D-1'-ribulosylformimino)-5-amino-1-(5''-phospho-D-ribosyl)-4-imidazolecarboxamide + L-Glutamine <=> D-erythro-1-(Imidazol-4-yl)glycerol 3-phosphate + 1-(5'-Phosphoribosyl)-5-amino-4-imidazolecarboxamide + L-Glutamate (R04558, EC 4.3.2.10). Catalysed by imidazole glycerol-phosphate synthase subunit HisF: hisF (I6J20_01995); imidazole glycerol-phosphate synthase subunit HisH: hisH (I6J20_01980).
6. D-erythro-1-(Imidazol-4-yl)glycerol 3-phosphate <=> 3-(Imidazol-4-yl)-2-oxopropyl phosphate. D-erythro-1-(Imidazol-4-yl)glycerol 3-phosphate <=> 3-(Imidazol-4-yl)-2-oxopropyl phosphate + H2O (R03457, EC 4.2.1.19). Catalysed by imidazoleglycerol-phosphate dehydratase: hisB (I6J20_01960).
7. 3-(Imidazol-4-yl)-2-oxopropyl phosphate <=> L-Histidinol phosphate. L-Histidinol phosphate + 2-Oxoglutarate <=> 3-(Imidazol-4-yl)-2-oxopropyl phosphate + L-Glutamate (R03243, EC 2.6.1.9). Catalysed by histidinol-phosphate aminotransferase: I6J20_01335, I6J20_01955, hisC (I6J20_08630).
8. L-Histidinol phosphate <=> L-Histidinol. L-Histidinol phosphate + H2O <=> L-Histidinol + Orthophosphate (R03013, EC 3.1.3.15). Catalysed by histidinol-phosphatase: hisN (I6J20_06285).
9. L-Histidinol <=> L-Histidinal. L-Histidinol + NAD+ <=> L-Histidinal + NADH + H+ (R03012, EC 1.1.1.23). Catalysed by histidinol dehydrogenase: hisD (I6J20_01950).
10. L-Histidinal <=> L-Histidine. L-Histidinal + H2O + NAD+ <=> L-Histidine + NADH + H+ (R01163, EC 1.1.1.23). Catalysed by histidinol dehydrogenase: hisD.

Heme biosynthesis, plants and bacteria, glutamate => heme (module M00121, partly present)
1. L-Glutamate <=> L-Glutamyl-tRNA(Glu). tRNA(Glu) + L-Glutamate + ATP <=> L-Glutamyl-tRNA(Glu) + Diphosphate + AMP (R05578, EC 6.1.1.17). Catalysed by glutamyl-tRNA synthetase: I6J20_04560, gluQRS (I6J20_08555).
2. L-Glutamyl-tRNA(Glu) <=> (S)-4-Amino-5-oxopentanoate. L-Glutamyl-tRNA(Glu) + NADPH + H+ <=> (S)-4-Amino-5-oxopentanoate + tRNA(Glu) + NADP+ (R04109, EC 1.2.1.70). Catalysed by glutamyl-tRNA reductase: I6J20_07835.
3. (S)-4-Amino-5-oxopentanoate <=> 5-Aminolevulinate. 5-Aminolevulinate <=> (S)-4-Amino-5-oxopentanoate (R02272, EC 5.4.3.8). Catalysed by glutamate-1-semialdehyde 2,1-aminomutase: hemL (I6J20_07775), I6J20_11610.
4. 5-Aminolevulinate <=> Porphobilinogen. 2 5-Aminolevulinate <=> Porphobilinogen + 2 H2O (R00036, EC 4.2.1.24). Catalysed by porphobilinogen synthase: hemB (I6J20_07815).
5. Porphobilinogen <=> Hydroxymethylbilane. 4 Porphobilinogen + H2O <=> Hydroxymethylbilane + 4 Ammonia (R00084, EC 2.5.1.61). Catalysed by hydroxymethylbilane synthase: hemC (I6J20_07830).
6. Hydroxymethylbilane <=> Uroporphyrinogen III. Hydroxymethylbilane <=> Uroporphyrinogen III + H2O (R03165, EC 4.2.1.75). Catalysed by uroporphyrinogen III methyltransferase / synthase: I6J20_07820.
7. Uroporphyrinogen III <=> Coproporphyrinogen III. Uroporphyrinogen III <=> Coproporphyrinogen III + 4 CO2 (R03197, EC 4.1.1.37). Catalysed by uroporphyrinogen decarboxylase: hemE (I6J20_07795).
8. Coproporphyrinogen III <=> Protoporphyrinogen IX. Reaction R03220 or R06895. No gene is listed for this step.
9. Protoporphyrinogen IX <=> Protoporphyrin. Protoporphyrinogen IX + 3 Oxygen <=> Protoporphyrin + 3 Hydrogen peroxide (R03222, EC 1.3.3.4). Catalysed by protoporphyrinogen/coproporphyrinogen III oxidase: I6J20_07785.
10. Protoporphyrin <=> Heme. Protoporphyrin + Fe2+ <=> Heme + 2 H+ (R00310, EC 4.98.1.1). Catalysed by protoporphyrin/coproporphyrin ferrochelatase: I6J20_03530.

Riboflavin biosynthesis, plants and bacteria, GTP => riboflavin/FMN/FAD (module M00125, partly present)
1. GTP <=> 2,5-Diamino-6-(5-phospho-D-ribosylamino)pyrimidin-4(3H)-one. GTP + 4 H2O <=> Formate + 2,5-Diamino-6-(5-phospho-D-ribosylamino)pyrimidin-4(3H)-one + 2 Orthophosphate (R00425, EC 3.5.4.25). Catalysed by 3,4-dihydroxy 2-butanone 4-phosphate synthase / GTP cyclohydrolase II: I6J20_03275.
2. 2,5-Diamino-6-(5-phospho-D-ribosylamino)pyrimidin-4(3H)-one <=> 5-Amino-6-(5'-phosphoribosylamino)uracil. 2,5-Diamino-6-(5-phospho-D-ribosylamino)pyrimidin-4(3H)-one + H2O <=> 5-Amino-6-(5'-phosphoribosylamino)uracil + Ammonia (R03459, EC 3.5.4.26). Catalysed by diaminohydroxyphosphoribosylaminopyrimidine deaminase / 5-amino-6-(5-phosphoribosylamino)uracil reductase: ribD (I6J20_03265).
3. 5-Amino-6-(5'-phosphoribosylamino)uracil <=> 5-Amino-6-(5'-phospho-D-ribitylamino)uracil. 5-Amino-6-(5'-phospho-D-ribitylamino)uracil + NADP+ <=> 5-Amino-6-(5'-phosphoribosylamino)uracil + NADPH + H+ (R03458, EC 1.1.1.193). Catalysed by diaminohydroxyphosphoribosylaminopyrimidine deaminase / 5-amino-6-(5-phosphoribosylamino)uracil reductase: ribD.
4. 5-Amino-6-(5'-phospho-D-ribitylamino)uracil <=> 5-Amino-6-(1-D-ribitylamino)uracil. Reaction R07280. No gene is listed for this step.
5. New starting compound: D-Ribulose 5-phosphate <=> L-3,4-Dihydroxybutan-2-one 4-phosphate. D-Ribulose 5-phosphate <=> L-3,4-Dihydroxybutan-2-one 4-phosphate + Formate (R07281, EC 4.1.99.12). Catalysed by 3,4-dihydroxy 2-butanone 4-phosphate synthase / GTP cyclohydrolase II: I6J20_03275.
6. 5-Amino-6-(1-D-ribitylamino)uracil + L-3,4-Dihydroxybutan-2-one 4-phosphate <=> 6,7-Dimethyl-8-(D-ribityl)lumazine. 5-Amino-6-(1-D-ribitylamino)uracil + L-3,4-Dihydroxybutan-2-one 4-phosphate <=> 6,7-Dimethyl-8-(D-ribityl)lumazine + 2 H2O + Orthophosphate (R04457, EC 2.5.1.78). Catalysed by 6,7-dimethyl-8-ribityllumazine synthase: I6J20_03280.
7. 6,7-Dimethyl-8-(D-ribityl)lumazine <=> Riboflavin. 2 6,7-Dimethyl-8-(D-ribityl)lumazine <=> Riboflavin + 5-Amino-6-(1-D-ribitylamino)uracil (R00066, EC 2.5.1.9). Catalysed by riboflavin synthase: I6J20_03270.
8. Riboflavin <=> FMN. ATP + Riboflavin <=> ADP + FMN (R00549, EC 2.7.1.26). Catalysed by riboflavin kinase / FMN adenylyltransferase: I6J20_02395.
9. FMN <=> FAD. ATP + FMN <=> Diphosphate + FAD (R00161, EC 2.7.7.2). Catalysed by riboflavin kinase / FMN adenylyltransferase: I6J20_02395.

Lysine biosynthesis, DAP aminotransferase pathway, aspartate => lysine (module M00527, partly present)
1. L-Aspartate <=> 4-Phospho-L-aspartate. Reaction R00480 (I6J20_08325), as in step 1 of module M00018.
2. 4-Phospho-L-aspartate <=> L-Aspartate 4-semialdehyde. Reaction R02291 (I6J20_08300), as in step 2 of module M00018.
3. L-Aspartate 4-semialdehyde <=> (2S,4S)-4-Hydroxy-2,3,4,5-tetrahydrodipicolinate. L-Aspartate 4-semialdehyde + Pyruvate <=> (2S,4S)-4-Hydroxy-2,3,4,5-tetrahydrodipicolinate + H2O (R10147, EC 4.3.3.7). Catalysed by 4-hydroxy-tetrahydrodipicolinate synthase: I6J20_00455, dapA (I6J20_02470).
4. (2S,4S)-4-Hydroxy-2,3,4,5-tetrahydrodipicolinate <=> 2,3,4,5-Tetrahydrodipicolinate. 2,3,4,5-Tetrahydrodipicolinate + NAD+ + H2O <=> (2S,4S)-4-Hydroxy-2,3,4,5-tetrahydrodipicolinate + NADH + H+ (R04198, EC 1.17.1.8). Catalysed by 4-hydroxy-tetrahydrodipicolinate reductase: I6J20_02460. Alternatively: 2,3,4,5-Tetrahydrodipicolinate + NADP+ + H2O <=> (2S,4S)-4-Hydroxy-2,3,4,5-tetrahydrodipicolinate + NADPH + H+ (R04199, EC 1.17.1.8). Catalysed by 4-hydroxy-tetrahydrodipicolinate reductase: I6J20_02460.
5. 2,3,4,5-Tetrahydrodipicolinate <=> LL-2,6-Diaminoheptanedioate. Reaction R07613. No gene is listed for this step.
6. LL-2,6-Diaminoheptanedioate <=> meso-2,6-Diaminoheptanedioate (R02735, EC 5.1.1.7). Catalysed by diaminopimelate epimerase: I6J20_02655.
7. meso-2,6-Diaminoheptanedioate <=> L-Lysine. meso-2,6-Diaminoheptanedioate <=> L-Lysine + CO2 (R00451, EC 4.1.1.20). Catalysed by diaminopimelate decarboxylase: lysA (I6J20_05095).

Menaquinone biosynthesis, chorismate (+ polyprenyl-PP) => menaquinol (module M00116, partly present)
1. Chorismate <=> Isochorismate (R01717, EC 5.4.4.2). Catalysed by isochorismate synthase: I6J20_04565.
2. Isochorismate <=> 2-Succinyl-5-enolpyruvyl-6-hydroxy-3-cyclohexene-1-carboxylate. Isochorismate + 2-Oxoglutarate <=> 2-Succinyl-5-enolpyruvyl-6-hydroxy-3-cyclohexene-1-carboxylate + CO2 (R08165, EC 2.2.1.9). Catalysed by 2-succinyl-5-enolpyruvyl-6-hydroxy-3-cyclohexene-1-carboxylate synthase: I6J20_07670.
3. 2-Succinyl-5-enolpyruvyl-6-hydroxy-3-cyclohexene-1-carboxylate <=> (1R,6R)-6-Hydroxy-2-succinylcyclohexa-2,4-diene-1-carboxylate. Reaction R08166. No gene is listed for this step.
4. (1R,6R)-6-Hydroxy-2-succinylcyclohexa-2,4-diene-1-carboxylate <=> 2-Succinylbenzoate. 2-Succinylbenzoate + H2O <=> (1R,6R)-6-Hydroxy-2-succinylcyclohexa-2,4-diene-1-carboxylate (R04031, EC 4.2.1.113). Catalysed by o-succinylbenzoate synthase: I6J20_07675.
5. 2-Succinylbenzoate <=> 2-Succinylbenzoyl-CoA. ATP + 2-Succinylbenzoate + CoA <=> AMP + Diphosphate + 2-Succinylbenzoyl-CoA (R04030, EC 6.2.1.26). Catalysed by o-succinylbenzoate---CoA ligase: I6J20_07690.
6. 2-Succinylbenzoyl-CoA <=> 1,4-Dihydroxy-2-naphthoyl-CoA. 2-Succinylbenzoyl-CoA <=> 1,4-Dihydroxy-2-naphthoyl-CoA + H2O (R07263, EC 4.1.3.36). Catalysed by naphthoate synthase: I6J20_07685.
7. 1,4-Dihydroxy-2-naphthoyl-CoA <=> 1,4-Dihydroxy-2-naphthoate. Reaction R07262. No gene is listed for this step.
8. 1,4-Dihydroxy-2-naphthoate + all-trans-Polyprenyl diphosphate <=> Demethylmenaquinol. all-trans-Polyprenyl diphosphate + 1,4-Dihydroxy-2-naphthoate <=> Demethylmenaquinol + Diphosphate + CO2 (R10757, EC 2.5.1.74). Catalysed by 1,4-dihydroxy-2-naphthoate polyprenyltransferase: I6J20_07700.
9. Demethylmenaquinol <=> Menaquinol. Demethylmenaquinol + S-Adenosyl-L-methionine <=> Menaquinol + S-Adenosyl-L-homocysteine (R09736, EC 2.1.1.163). Catalysed by demethylmenaquinone methyltransferase / 2-methoxy-6-polyprenyl-1,4-benzoquinol methylase: I6J20_07655.

Trehalose biosynthesis, D-glucose-1P => trehalose (module M00565, partly present)
1. D-Glucose 1-phosphate <=> ADP-glucose. ATP + D-Glucose 1-phosphate <=> Diphosphate + ADP-glucose (R00948, EC 2.7.7.27). Catalysed by glucose-1-phosphate adenylyltransferase: glgC (I6J20_05315).
2. ADP-glucose <=> Amylose. Reaction R02421. No gene is listed for this step.
3. Amylose <=> Starch (R02110, EC 2.4.1.18). Catalysed by 1,4-alpha-glucan branching enzyme: glgB (I6J20_04830).
4. Starch <=> Maltodextrin. Starch + n H2O <=> (n+1) Maltodextrin (R11261, EC 3.2.1.68). Catalysed by isoamylase: glgX (I6J20_01930).
5. Maltodextrin <=> 1-alpha-D-[(1->4)-alpha-D-Glucosyl](n-1)-alpha-D-glucopyranoside (R01824, EC 5.4.99.15). Catalysed by (1->4)-alpha-D-glucan 1-alpha-D-glucosylmutase: treY (I6J20_01920).
6. 1-alpha-D-[(1->4)-alpha-D-Glucosyl](n-1)-alpha-D-glucopyranoside <=> alpha,alpha-Trehalose. 1-alpha-D-[(1->4)-alpha-D-Glucosyl](n-1)-alpha-D-glucopyranoside + H2O <=> alpha,alpha-Trehalose + Maltodextrin (R11256, EC 3.2.1.141). Catalysed by maltooligosyltrehalose trehalohydrolase: treZ (I6J20_01895).

Ornithine-ammonia cycle (module M00978, partly present)
1. Ammonia <=> L-Glutamine. ATP + L-Glutamate + Ammonia <=> ADP + Orthophosphate + L-Glutamine (R00253, EC 6.3.1.2). Catalysed by glutamine synthetase: I6J20_01410, glnA (I6J20_01510).
2. L-Glutamine <=> Carbamoyl phosphate. 2 ATP + L-Glutamine + HCO3- + H2O <=> 2 ADP + Orthophosphate + L-Glutamate + Carbamoyl phosphate (R00575, EC 6.3.5.5). Catalysed by carbamoyl-phosphate synthase large subunit: carB (I6J20_03205); carbamoyl-phosphate synthase small subunit: carA (I6J20_03200).
3. Carbamoyl phosphate <=> L-Citrulline. Carbamoyl phosphate + L-Ornithine <=> Orthophosphate + L-Citrulline (R01398, EC 2.1.3.3). Catalysed by ornithine carbamoyltransferase: argF (I6J20_08545).
4. L-Citrulline <=> N-(L-Arginino)succinate. ATP + L-Citrulline + L-Aspartate <=> AMP + Diphosphate + N-(L-Arginino)succinate (R01954, EC 6.3.4.5). Catalysed by argininosuccinate synthase: I6J20_04160.
5. N-(L-Arginino)succinate <=> L-Arginine. N-(L-Arginino)succinate <=> Fumarate + L-Arginine (R01086, EC 4.3.2.1). Catalysed by argininosuccinate lyase: argH (I6J20_04140).
6. L-Arginine <=> CO2 + Ammonia. Reaction R13308. No gene is listed for this step.

Glyoxylate cycle (module M00012, partly present)
1. Acetyl-CoA + Oxaloacetate <=> Citrate. Citrate + CoA <=> Acetyl-CoA + H2O + Oxaloacetate (R00351, EC 2.3.3.1). Catalysed by citrate synthase: I6J20_06080.
2. Citrate <=> cis-Aconitate. Citrate <=> cis-Aconitate + H2O (R01325, EC 4.2.1.3). Catalysed by aconitate hydratase: can (I6J20_03515).
3. cis-Aconitate <=> Isocitrate. Isocitrate <=> cis-Aconitate + H2O (R01900, EC 4.2.1.3). Catalysed by aconitate hydratase: can.
4. Isocitrate <=> Glyoxylate. Reaction R00479. No gene is listed for this step.
5. Acetyl-CoA + Glyoxylate => (S)-Malate. Reaction R00472 or R00473 then R10612. No gene is listed for this step.
6. (S)-Malate <=> Oxaloacetate. (S)-Malate + NAD+ <=> Oxaloacetate + NADH + H+ (R00342, EC 1.1.1.37). Catalysed by malate dehydrogenase: I6J20_00795.

Phenylalanine biosynthesis, chorismate => phenylpyruvate => phenylalanine (module M00024, partly present)
1. Chorismate <=> Prephenate (R01715, EC 5.4.99.5). Catalysed by chorismate mutase: I6J20_05945.
2. Prephenate <=> Phenylpyruvate. Prephenate <=> Phenylpyruvate + H2O + CO2 (R01373, EC 4.2.1.51). Catalysed by prephenate dehydratase: pheA (I6J20_10530).
3. Phenylpyruvate <=> L-Phenylalanine. L-Phenylalanine + 2-Oxoglutarate <=> Phenylpyruvate + L-Glutamate (R00694, EC 2.6.1.9). Catalysed by histidinol-phosphate aminotransferase: I6J20_01335, I6J20_01955, hisC.

Pantothenate biosynthesis, valine/L-aspartate => pantothenate (module M00119, partly present)
1. L-Valine <=> 3-Methyl-2-oxobutanoic acid. Reaction R01214 (I6J20_01575), as in step 5 of module M00019.
2. 3-Methyl-2-oxobutanoic acid <=> 2-Dehydropantoate. Reaction R01226. No gene is listed for this step.
3. 2-Dehydropantoate <=> (R)-Pantoate. (R)-Pantoate + NADP+ <=> 2-Dehydropantoate + NADPH + H+ (R02472, EC 1.1.1.169). Catalysed by 2-dehydropantoate 2-reductase: I6J20_08550.
4. New starting compound: L-Aspartate <=> beta-Alanine. Reaction R00489. No gene is listed for this step.
5. (R)-Pantoate + beta-Alanine <=> Pantothenate. ATP + (R)-Pantoate + beta-Alanine <=> AMP + Diphosphate + Pantothenate (R02473, EC 6.3.2.1). Catalysed by pantoate--beta-alanine ligase: I6J20_11825.

Zeaxanthin biosynthesis, lycopene => beta-carotene => zeaxanthin (module M01045, partly present)
1. Lycopene <=> gamma-Carotene (R05341, EC 5.5.1.19). Catalysed by lycopene beta-cyclase: I6J20_03475.
2. gamma-Carotene <=> beta-Carotene (R03824, EC 5.5.1.19). Catalysed by lycopene beta-cyclase: I6J20_03475.
3. beta-Carotene <=> beta-Cryptoxanthin. Reaction R07558. No gene is listed for this step.
4. beta-Cryptoxanthin <=> Zeaxanthin. Reaction R07559. No gene is listed for this step.

Further reactions
  2-Phosphoglycolate <=> Glycolate. 2-Phosphoglycolate + H2O <=> Glycolate + Orthophosphate (R01334, EC 3.1.3.18). Catalysed by phosphoglycolate phosphatase: I6J20_01330, I6J20_09525.
  Hydrogen peroxide <=> Oxygen. 2 Hydrogen peroxide <=> Oxygen + 2 H2O (R00009, EC 1.11.1.6). Catalysed by catalase: I6J20_01470.
  Glycine <=> L-Serine. 5,10-Methylenetetrahydrofolate + Glycine + H2O <=> Tetrahydrofolate + L-Serine (R00945, EC 2.1.2.1). Catalysed by glycine hydroxymethyltransferase: I6J20_05595.
  Glycine <=> Ammonia. Glycine + Tetrahydrofolate + NAD+ <=> 5,10-Methylenetetrahydrofolate + Ammonia + CO2 + NADH + H+ (R01221, EC 1.4.1.27). Catalysed by glycine cleavage system P protein (glycine dehydrogenase): gcvP (I6J20_01555); dihydrolipoyl dehydrogenase: lpdA (I6J20_07975); glycine cleavage system T protein (aminomethyltransferase): gcvT (I6J20_01550); glycine cleavage system H protein: gcvH (I6J20_01545).
  2-Methoxy-6-all-trans-polyprenyl-1,4-benzoquinol <=> 5-Methoxy-2-methyl-3-(all-trans-polyprenyl)benzene-1,4-diol. S-Adenosyl-L-methionine + 2-Methoxy-6-all-trans-polyprenyl-1,4-benzoquinol <=> S-Adenosyl-L-homocysteine + 5-Methoxy-2-methyl-3-(all-trans-polyprenyl)benzene-1,4-diol (R09737, EC 2.1.1.201). Catalysed by demethylmenaquinone methyltransferase / 2-methoxy-6-polyprenyl-1,4-benzoquinol methylase: I6J20_07655.
  D-Fructose 6-phosphate <=> D-Mannose 6-phosphate. D-Mannose 6-phosphate <=> D-Fructose 6-phosphate (R00772, EC 5.3.1.8). Catalysed by mannose-6-phosphate isomerase: manA (I6J20_06660).
  D-Mannose 6-phosphate <=> D-Mannose 1-phosphate (R01818, EC 5.4.2.8). Catalysed by phosphomannomutase: I6J20_06670, I6J20_06825, I6J20_09230.
  D-Mannose 1-phosphate <=> GDP-mannose. GTP + D-Mannose 1-phosphate <=> Diphosphate + GDP-mannose (R00885, EC 2.7.7.13). Catalysed by mannose-1-phosphate guanylyltransferase: I6J20_06690.
  Uroporphyrinogen III <=> Precorrin 2. 2 S-Adenosyl-L-methionine + Uroporphyrinogen III <=> 2 S-Adenosyl-L-homocysteine + Precorrin 2 (R03194, EC 2.1.1.107). Catalysed by uroporphyrin-III C-methyltransferase: cobA (I6J20_02300); uroporphyrinogen III methyltransferase / synthase: I6J20_07820.
  Anthraniloyl-CoA <=> 2-Methylquinolin-4-ol. Anthraniloyl-CoA + 2 Malonyl-CoA <=> 2-Methylquinolin-4-ol + 3 CO2 + 3 CoA (R12049, EC 2.3.1.-). Catalysed by acyl carrier protein: I6J20_01285.
  Indoleglycerol phosphate <=> Indole. Indoleglycerol phosphate <=> Indole + D-Glyceraldehyde 3-phosphate (R02340, EC 4.2.1.20). Catalysed by tryptophan synthase alpha chain: trpA; tryptophan synthase beta chain: trpB.
  L-Methionine <=> S-Adenosyl-L-methionine. Orthophosphate + Diphosphate + S-Adenosyl-L-methionine <=> ATP + L-Methionine + H2O (R00177, EC 2.5.1.6). Catalysed by S-adenosylmethionine synthetase: I6J20_03235.
  Octaketide bicyclic intermediate <=> (S)-Chiral alcohol. Octaketide bicyclic intermediate + NADPH + H+ <=> (S)-Chiral alcohol + NADP+ (R09306, EC 1.1.1.-). Catalysed by ketoreductase RED1: I6J20_06205.
  (S)-Chiral alcohol <=> (S)-Hemiketal (R09307). Catalysed by ketoreductase RED1: I6J20_06205.
  (S)-Hemiketal <=> (S)-DNPA. (S)-Hemiketal <=> (S)-DNPA + H2O (R09308, EC 4.2.1.-). Catalysed by ketoreductase RED1: I6J20_06205.
  delta-Carotene <=> alpha-Carotene (R06962, EC 5.5.1.19). Catalysed by lycopene beta-cyclase: I6J20_03475.
  Fe-coproporphyrin III <=> Heme. Fe-coproporphyrin III + 2 S-Adenosyl-L-methionine <=> Heme + 2 CO2 + 2 5'-Deoxyadenosine + 2 L-Methionine (R12002, EC 1.3.98.6). Catalysed by AdoMet-dependent heme synthase: I6J20_00735.
  Fe-coproporphyrin III <=> Heme. Fe-coproporphyrin III + 2 Hydrogen peroxide <=> Heme + 2 CO2 + 4 H2O (R11522, EC 1.3.98.5). Catalysed by hydrogen peroxide-dependent heme synthase: I6J20_02890.
  L-Arogenate <=> L-Phenylalanine. L-Arogenate <=> L-Phenylalanine + H2O + CO2 (R00691, EC 4.2.1.51). Catalysed by prephenate dehydratase: pheA.
